One subsystem of KBase model GCF_000632985.1, a genome-scale metabolic model of Neorickettsia helminthoeca str. Oregon: 4 reactions and 3 genes.
The model file names no subsystems; reactions are grouped by the subsystem or pathway that their identifiers have in BiGG, VMH, KEGG or MetaCyc, so a group may be only a fragment of its pathway.

1. (S)-Malate:NADP+ oxidoreductase(oxaloacetate-decarboxylating), EC 1.1.1.40
   NADP + L-Malate => NADPH + CO2 + Pyruvate  (cytosol)
   Genes: NHE_RS01750

2. ATP:pyruvate,phosphate phosphotransferase, EC 2.7.9.1
   ATP + Phosphate + Pyruvate <=> PPi + AMP + Phosphoenolpyruvate + 2 H+  (cytosol)
   Genes: NHE_RS01555

3. phosphate:oxaloacetate carboxy-lyase (adding phosphate;phosphoenolpyruvate-forming), EC 4.1.1.31
   H2O + CO2 + Phosphoenolpyruvate => Phosphate + Oxaloacetate + H+  (cytosol)

4. (R)-S-Lactoylglutathione hydrolase, EC 3.1.2.6
   H2O + (R)-S-Lactoylglutathione => GSH + H+ + D-Lactate  (cytosol)
   Genes: NHE_RS02100

Subsystem: Pyruvate metabolism